Organism: Saccharomyces cerevisiae
Category: Metabolite Pathway / Metabolic

## Summary
The biosynthesis of cardiolipin (CL) begins in the endoplasmic reticulum. Glycerone phosphate interacts with an NADPH resulting in the release of NADP and glycerol 3-phosphate. Glycerol 3-phosphate reacts with glycerol-3-phosphate O-acyltransferase resulting in the release of 1-acyl-sn-glycerol 3-phosphate (lysophosphatidic acid or LysoPA). The resulting compound reacts with an acyl-CoA via lysophosphatidate acyltransferase, resulting in the release of a phosphatidic acid (PA or 1,2-diacyl-sn-glycerol 3-phosphate). Phosphatidic acid is transported to the mitochondrial outer membrane. Once in, it gets transported into the mitochondrial inner membrane. The phosphatidic acid reacts with cytidine triphosphate through a phosphatidate cytidyltransferase resulting in the release of a CDP-diacylglycerol (CDP-DG). The resulting compound reacts with a glycerol 3-phosphate through a CDP-diacylglycerol-glycerol-3-phosphate 3-phosphatidyltransferase resulting in the release of cytidine monophosphate and phosphatidylglycerophosphate (PGP). PGP reacts with phosphatidylglycerophosphatase GEP4 resulting in the release of phosphatidylglycerol (PG). PG reacts with a CDP-DG through a cardiolipin synthase resulting in the release of CL and cytidine monophosphate. Cardiolipin remodelling begins with the removal of an acyl chain to form 1-monolysocardiolipin (1-MLCL) via the lipase Cld1p. This is followed by the enzyme Taz1p transferring an acyl chain from a phospholipid (e.g. phosphatidylcholine) to reform cardiolipin.

## Reactions
1. Hydrogen Ion + Glycerone phosphate + NADPH => NADP + Glycerol 3-phosphate
2. (2E)-Hexadecenoyl-CoA + Glycerol 3-phosphate => Coenzyme A + 1-palmitoylglycerol 3-phosphate; enzyme: Glycerol-3-phosphate O-acyltransferase (GPT2, SCT1)
3. Palmityl-CoA + 1-palmitoylglycerol 3-phosphate => Coenzyme A + PA(10:0/12:0); enzyme: oleoyl-CoA: lysophosphatidate acyltransferase (LOA1, ALE1, TGL4, SLC1, TGL5)
4. Transport: PA(10:0/12:0) [Endoplasmic Reticulum] => PA(10:0/12:0) [Mitochondrial Outer Membrane]; transporter: ERMES COMPLEX (MMM1, MDM12, MDM10, MDM34)
5. Transport: PA(10:0/12:0) [Mitochondrial Outer Membrane] => PA(10:0/12:0) [Inner Membrane]; transporter: Ups1/Mdm35p heterodimer (UPS1, MDM35)
6. PA(10:0/12:0) + Cytidine triphosphate + Hydrogen Ion => CDP-DG(10:0/12:0) + Pyrophosphate; enzyme: Phosphatidate cytidylyltransferase (CDS1, TAM41); EC 2.7.7.41
7. CDP-DG(10:0/12:0) + Glycerol 3-phosphate => Cytidine monophosphate + PGP(16:0/16:0) + Hydrogen Ion; enzyme: CDP-diacylglycerol--glycerol-3-phosphate 3-phosphatidyltransferase (PGS1); EC 2.7.8.5
8. Water + PGP(16:0/16:0) => PG(16:0/16:0) + Phosphate; enzyme: Phosphatidylglycerophosphatase GEP4, mitochondrial (GEP4); EC 3.1.3.27
9. PG(16:0/16:0) + CDP-DG(24:0/26:1(11Z)) => Cytidine monophosphate + Hydrogen Ion + CL(10:0/12:0/24:0/26:1(11Z)); enzyme: Cardiolipin synthase (CMP-forming) (CRD1); EC 2.7.8.41
10. CL(10:0/12:0/24:0/26:1(11Z)) => CL(10:0/12:0/24:0/26:1(11Z)) (the change is not specified)
11. CL(10:0/12:0/24:0/26:1(11Z)) => 1-MLCL(0:0/10:0/12:0/24:0); enzyme: lipase Cldp1 (CENPK1137D_3078)
12. 1-MLCL(0:0/10:0/12:0/24:0) => 2-MLCL(10:0/12:0/24:0/0:0)
13. 2-MLCL(10:0/12:0/24:0/0:0) => 2-MLCL(10:0/12:0/24:0/0:0) (the change is not specified)
14. 2-MLCL(10:0/12:0/24:0/0:0) => CL(10:0/12:0/24:0/26:1(11Z)); enzyme: transacylase Taz1p (CENPK1137D_1833)

## Proteins
Glycerol-3-phosphate O-acyltransferase 2 (GPT2, P36148); Glycerol-3-phosphate O-acyltransferase 1 (SCT1, P32784); acyl-CoA:lyso-phospholipid acyltransferase (ALE1, Q08548); Probable 1-acyl-sn-glycerol-3-phosphate acyltransferase (SLC1, P33333); Lipase 4 (TGL4, P36165); Lysophosphatidic acid:oleoyl-CoA acyltransferase 1 (LOA1, Q06508); Lipase 5 (TGL5, Q12043); CDP-diacylglycerol--glycerol-3-phosphate 3-phosphatidyltransferase (PGS1, P25578); Phosphatidate cytidylyltransferase, mitochondrial (TAM41, P53230); Phosphatidylglycerophosphatase GEP4, mitochondrial (GEP4, P38812); Protein UPS1, mitochondrial (UPS1, Q05776); Mitochondrial distribution and morphology protein 34 (MDM34, P53083); Phosphatidate cytidylyltransferase (CDS1, P38221); Mitochondrial distribution and morphology protein 35 (MDM35, O60200); Maintenance of mitochondrial morphology protein 1 (MMM1, P41800); Mitochondrial distribution and morphology protein 10 (MDM10, P18409); Mitochondrial distribution and morphology protein 12 (MDM12, Q92328); Cardiolipin synthase (CMP-forming) (CRD1, Q07560); lipase Cldp1 (CENPK1137D_3078, N1P9W4); transacylase Taz1p (CENPK1137D_1833, N1NWI7)

## Metabolites
(2E)-Hexadecenoyl-CoA; 1-MLCL(0:0/10:0/12:0/24:0); 1-palmitoylglycerol 3-phosphate; 2-MLCL(10:0/12:0/24:0/0:0); CDP-DG(10:0/12:0); CDP-DG(24:0/26:1(11Z)); CL(10:0/12:0/24:0/26:1(11Z)); Coenzyme A; Cytidine monophosphate; Cytidine triphosphate; Glycerol 3-phosphate; Glycerone phosphate; Hydrogen Ion; NADP; NADPH; PA(10:0/12:0); PG(16:0/16:0); PGP(16:0/16:0); Palmityl-CoA; Phosphate; Pyrophosphate; Water

## References
PMID 8196651, PMID 7961476, PMID 15210723, PMID 7476212, PMID 8789261, PMID 9169874, PMID 11544256, PMID 8196765, PMID 24374639, PMID 7608137, PMID 1332308, PMID 8972579, PMID 8203164

Pathway: Cardiolipin Biosynthesis CL(10:0/12:0/24:0/26:1(11Z)) (SMP0003196, PW003994)